# Lipoic acid metabolism - Brucella suis bv. 2 PT09172
KEGG pathway bsuv00785
Organism: Brucella suis bv. 2 PT09172 (Prokaryotes > Bacteria > Alphaproteobacteria > Brucella)
Genes are placed on KEGG's reference pathway by orthology. The organism may not use every step.
Class: Metabolism > Metabolism of cofactors and vitamins

[Pyruvate oxidation, pyruvate => acetyl-CoA (module M00307, complete in this genome)]
Step 1: Pyruvate + Thiamin diphosphate => 2-(alpha-Hydroxyethyl)thiamine diphosphate. Pyruvate + Thiamin diphosphate <=> 2-(alpha-Hydroxyethyl)thiamine diphosphate + CO2 (R00014, EC 1.2.4.1). Catalysed by pyruvate dehydrogenase E1 component subunit alpha: BSPT2_I0569; pyruvate dehydrogenase E1 component subunit beta: BSPT2_I0570.
Step 2: 2-(alpha-Hydroxyethyl)thiamine diphosphate + Enzyme N6-(lipoyl)lysine <=> [Dihydrolipoyllysine-residue acetyltransferase] S-acetyldihydrolipoyllysine + Thiamin diphosphate (R03270, EC 1.2.4.1). Catalysed by pyruvate dehydrogenase E1 component subunit alpha: BSPT2_I0569; pyruvate dehydrogenase E1 component subunit beta: BSPT2_I0570.
Step 3: [Dihydrolipoyllysine-residue acetyltransferase] S-acetyldihydrolipoyllysine => Acetyl-CoA + Enzyme N6-(dihydrolipoyl)lysine. Acetyl-CoA + Enzyme N6-(dihydrolipoyl)lysine <=> CoA + [Dihydrolipoyllysine-residue acetyltransferase] S-acetyldihydrolipoyllysine (R02569, EC 2.3.1.12). Catalysed by pyruvate dehydrogenase E2 component (dihydrolipoyllysine-residue acetyltransferase): aceF (BSPT2_I0571), BSPT2_II0002.
Alternative to steps 1-3: Pyruvate => Acetyl-CoA. Pyruvate + CoA + NAD+ <=> Acetyl-CoA + CO2 + NADH + H+ (R00209, EC 1.2.1.104). Catalysed by pyruvate dehydrogenase E1 component subunit alpha: BSPT2_I0569; pyruvate dehydrogenase E1 component subunit beta: BSPT2_I0570; dihydrolipoyl dehydrogenase: BSPT2_I0572, lpdA (BSPT2_I1720), BSPT2_II0482; pyruvate dehydrogenase E2 component (dihydrolipoyllysine-residue acetyltransferase): aceF, BSPT2_II0002.
Step 4: Enzyme N6-(dihydrolipoyl)lysine <=> Enzyme N6-(lipoyl)lysine. Enzyme N6-(dihydrolipoyl)lysine + NAD+ <=> Enzyme N6-(lipoyl)lysine + NADH + H+ (R07618, EC 1.8.1.4). Catalysed by dihydrolipoyl dehydrogenase: BSPT2_I0572, lpdA, BSPT2_II0482.

[Lipoic acid biosynthesis, plants and bacteria, octanoyl-ACP => dihydrolipoyl-E2/H (module M00881, complete in this genome)]
Step 1: Octanoyl-[acp] => [Lipoyl-carrier protein E2]-N6-octanoyl-L-lysine. Octanoyl-[acp] + Lipoyl-carrier protein E2 <=> [Lipoyl-carrier protein E2]-N6-octanoyl-L-lysine + Acyl-carrier protein (R12427, EC 2.3.1.181). Catalysed by lipoyl(octanoyl) transferase: lipB (BSPT2_II0546).
Step 2: [Lipoyl-carrier protein E2]-N6-octanoyl-L-lysine => Enzyme N6-(dihydrolipoyl)lysine. [Lipoyl-carrier protein E2]-N6-octanoyl-L-lysine + [Fe-S] cluster scaffold protein carrying a [4Fe-4S]2+ cluster + 2 S-Adenosyl-L-methionine + 2 Reduced [2Fe-2S] ferredoxin + 8 H+ <=> Enzyme N6-(dihydrolipoyl)lysine + [Fe-S] cluster scaffold protein + 2 Hydrogen sulfide + 4 Fe2+ + 2 L-Methionine + 2 5'-Deoxyadenosine + 2 Oxidized [2Fe-2S] ferredoxin (R12423, EC 2.8.1.8). Catalysed by lipoyl synthase: BSPT2_I0574.
Step 3: From the substrate of step 1: Octanoyl-[acp] => [Glycine cleavage system H]-N6-octanoyl-L-lysine. Octanoyl-[acp] + Glycine cleavage system H <=> [Glycine cleavage system H]-N6-octanoyl-L-lysine + Acyl-carrier protein (R12428, EC 2.3.1.181). Catalysed by lipoyl(octanoyl) transferase: lipB.
Step 4: [Glycine cleavage system H]-N6-octanoyl-L-lysine => Dihydrolipoylprotein. [Glycine cleavage system H]-N6-octanoyl-L-lysine + [Fe-S] cluster scaffold protein carrying a [4Fe-4S]2+ cluster + 2 S-Adenosyl-L-methionine + 2 Reduced [2Fe-2S] ferredoxin + 8 H+ <=> Dihydrolipoylprotein + [Fe-S] cluster scaffold protein + 2 Hydrogen sulfide + 4 Fe2+ + 2 L-Methionine + 2 5'-Deoxyadenosine + 2 Oxidized [2Fe-2S] ferredoxin (R12424, EC 2.8.1.8). Catalysed by lipoyl synthase: BSPT2_I0574.

[Glycine cleavage system (module M00621, complete in this genome)]
Step 1: Glycine + Lipoylprotein <=> [Protein]-S8-aminomethyldihydrolipoyllysine + CO2 (R03425, EC 1.4.4.2). Catalysed by glycine cleavage system P protein (glycine dehydrogenase): gcvP (BSPT2_II0666).
Step 2: [Protein]-S8-aminomethyldihydrolipoyllysine + Tetrahydrofolate <=> Dihydrolipoylprotein + 5,10-Methylenetetrahydrofolate + Ammonia (R04125, EC 2.1.2.10). Catalysed by glycine cleavage system T protein (aminomethyltransferase): gcvT (BSPT2_II0668).
Step 3: Dihydrolipoylprotein <=> Lipoylprotein. Dihydrolipoylprotein + NAD+ <=> Lipoylprotein + NADH + H+ (R03815, EC 1.8.1.4). Catalysed by dihydrolipoyl dehydrogenase: BSPT2_I0572, lpdA, BSPT2_II0482.
Step 4: From the substrate of step 2: Glycine + Tetrahydrofolate => Ammonia + 5,10-Methylenetetrahydrofolate. Glycine + Tetrahydrofolate + NAD+ <=> 5,10-Methylenetetrahydrofolate + Ammonia + CO2 + NADH + H+ (R01221, EC 1.4.1.27). Catalysed by glycine cleavage system P protein (glycine dehydrogenase): gcvP; dihydrolipoyl dehydrogenase: BSPT2_I0572, lpdA, BSPT2_II0482; glycine cleavage system T protein (aminomethyltransferase): gcvT; glycine cleavage system H protein: BSPT2_II0667.

[Further reactions]
Links Enzyme N6-(dihydrolipoyl)lysine + 2-Methylpropanoyl-CoA and [Dihydrolipoyllysine-residue (2-methylpropanoyl)transferase] S-(2-methylpropanoyl)dihydrolipoyllysine. 2-Methylpropanoyl-CoA + Enzyme N6-(dihydrolipoyl)lysine <=> CoA + [Dihydrolipoyllysine-residue (2-methylpropanoyl)transferase] S-(2-methylpropanoyl)dihydrolipoyllysine (R02662, EC 2.3.1.168). Catalysed by 2-oxoisovalerate dehydrogenase E2 component (dihydrolipoyl transacylase): BSPT2_II0481.
Links Enzyme N6-(dihydrolipoyl)lysine + (S)-2-Methylbutanoyl-CoA and [Dihydrolipoyllysine-residue (2-methylpropanoyl)transferase] S-(2-methylbutanoyl)dihydrolipoyllysine. (S)-2-Methylbutanoyl-CoA + Enzyme N6-(dihydrolipoyl)lysine <=> CoA + [Dihydrolipoyllysine-residue (2-methylpropanoyl)transferase] S-(2-methylbutanoyl)dihydrolipoyllysine (R03174, EC 2.3.1.168). Catalysed by 2-oxoisovalerate dehydrogenase E2 component (dihydrolipoyl transacylase): BSPT2_II0481.
Links Enzyme N6-(dihydrolipoyl)lysine + 3-Methylbutanoyl-CoA and [Dihydrolipoyllysine-residue (2-methylpropanoyl)transferase] S-(3-methylbutanoyl)dihydrolipoyllysine. 3-Methylbutanoyl-CoA + Enzyme N6-(dihydrolipoyl)lysine <=> CoA + [Dihydrolipoyllysine-residue (2-methylpropanoyl)transferase] S-(3-methylbutanoyl)dihydrolipoyllysine (R04097, EC 2.3.1.168). Catalysed by 2-oxoisovalerate dehydrogenase E2 component (dihydrolipoyl transacylase): BSPT2_II0481.
2-Oxoglutarate + Thiamin diphosphate => 3-Carboxy-1-hydroxypropyl-ThPP. 2-Oxoglutarate + Thiamin diphosphate <=> 3-Carboxy-1-hydroxypropyl-ThPP + CO2 (R00621, EC 1.2.4.2). Catalysed by 2-oxoglutarate dehydrogenase E1 component: sucA (BSPT2_I1725).
3-Carboxy-1-hydroxypropyl-ThPP + Enzyme N6-(lipoyl)lysine <=> [Dihydrolipoyllysine-residue succinyltransferase] S-succinyldihydrolipoyllysine + Thiamin diphosphate (R03316, EC 1.2.4.2). Catalysed by 2-oxoglutarate dehydrogenase E1 component: sucA.
Links Thiamin diphosphate + 3-Methyl-2-oxobutanoic acid and 2-Methyl-1-hydroxypropyl-ThPP. 3-Methyl-2-oxobutanoic acid + Thiamin diphosphate <=> 2-Methyl-1-hydroxypropyl-ThPP + CO2 (R07599, EC 1.2.4.4). Catalysed by 2-oxoisovalerate dehydrogenase E1 component subunit alpha: BSPT2_II0479; 2-oxoisovalerate dehydrogenase E1 component subunit beta: BSPT2_II0480; 2-oxoisovalerate dehydrogenase E1 component: BSPT2_II0001, BSPT2_II1040.
Links 2-Methyl-1-hydroxypropyl-ThPP + Enzyme N6-(lipoyl)lysine and Thiamin diphosphate + [Dihydrolipoyllysine-residue (2-methylpropanoyl)transferase] S-(2-methylpropanoyl)dihydrolipoyllysine. 2-Methyl-1-hydroxypropyl-ThPP + Enzyme N6-(lipoyl)lysine <=> [Dihydrolipoyllysine-residue (2-methylpropanoyl)transferase] S-(2-methylpropanoyl)dihydrolipoyllysine + Thiamin diphosphate (R07600, EC 1.2.4.4). Catalysed by 2-oxoisovalerate dehydrogenase E1 component subunit alpha: BSPT2_II0479; 2-oxoisovalerate dehydrogenase E1 component subunit beta: BSPT2_II0480; 2-oxoisovalerate dehydrogenase E1 component: BSPT2_II0001, BSPT2_II1040.
Links Thiamin diphosphate + 4-Methyl-2-oxopentanoate and 3-Methyl-1-hydroxybutyl-ThPP. 4-Methyl-2-oxopentanoate + Thiamin diphosphate <=> 3-Methyl-1-hydroxybutyl-ThPP + CO2 (R07601, EC 1.2.4.4). Catalysed by 2-oxoisovalerate dehydrogenase E1 component subunit alpha: BSPT2_II0479; 2-oxoisovalerate dehydrogenase E1 component subunit beta: BSPT2_II0480; 2-oxoisovalerate dehydrogenase E1 component: BSPT2_II0001, BSPT2_II1040.
Links 3-Methyl-1-hydroxybutyl-ThPP + Enzyme N6-(lipoyl)lysine and Thiamin diphosphate + [Dihydrolipoyllysine-residue (2-methylpropanoyl)transferase] S-(3-methylbutanoyl)dihydrolipoyllysine. 3-Methyl-1-hydroxybutyl-ThPP + Enzyme N6-(lipoyl)lysine <=> [Dihydrolipoyllysine-residue (2-methylpropanoyl)transferase] S-(3-methylbutanoyl)dihydrolipoyllysine + Thiamin diphosphate (R07602, EC 1.2.4.4). Catalysed by 2-oxoisovalerate dehydrogenase E1 component subunit alpha: BSPT2_II0479; 2-oxoisovalerate dehydrogenase E1 component subunit beta: BSPT2_II0480; 2-oxoisovalerate dehydrogenase E1 component: BSPT2_II0001, BSPT2_II1040.
Links Thiamin diphosphate + (S)-3-Methyl-2-oxopentanoic acid and 2-Methyl-1-hydroxybutyl-ThPP. (S)-3-Methyl-2-oxopentanoic acid + Thiamin diphosphate <=> 2-Methyl-1-hydroxybutyl-ThPP + CO2 (R07603, EC 1.2.4.4). Catalysed by 2-oxoisovalerate dehydrogenase E1 component subunit alpha: BSPT2_II0479; 2-oxoisovalerate dehydrogenase E1 component subunit beta: BSPT2_II0480; 2-oxoisovalerate dehydrogenase E1 component: BSPT2_II0001, BSPT2_II1040.
Links 2-Methyl-1-hydroxybutyl-ThPP + Enzyme N6-(lipoyl)lysine and Thiamin diphosphate + [Dihydrolipoyllysine-residue (2-methylpropanoyl)transferase] S-(2-methylbutanoyl)dihydrolipoyllysine. 2-Methyl-1-hydroxybutyl-ThPP + Enzyme N6-(lipoyl)lysine <=> [Dihydrolipoyllysine-residue (2-methylpropanoyl)transferase] S-(2-methylbutanoyl)dihydrolipoyllysine + Thiamin diphosphate (R07604, EC 1.2.4.4). Catalysed by 2-oxoisovalerate dehydrogenase E1 component subunit alpha: BSPT2_II0479; 2-oxoisovalerate dehydrogenase E1 component subunit beta: BSPT2_II0480; 2-oxoisovalerate dehydrogenase E1 component: BSPT2_II0001, BSPT2_II1040.
[Dihydrolipoyllysine-residue succinyltransferase] S-glutaryldihydrolipoyllysine => Enzyme N6-(dihydrolipoyl)lysine + Glutaryl-CoA. Glutaryl-CoA + Enzyme N6-(dihydrolipoyl)lysine <=> CoA + [Dihydrolipoyllysine-residue succinyltransferase] S-glutaryldihydrolipoyllysine (R02571, EC 2.3.1.61). Catalysed by 2-oxoglutarate dehydrogenase E2 component (dihydrolipoamide succinyltransferase): sucB (BSPT2_I1724).
[Dihydrolipoyllysine-residue succinyltransferase] S-succinyldihydrolipoyllysine => Succinyl-CoA + Enzyme N6-(dihydrolipoyl)lysine. Succinyl-CoA + Enzyme N6-(dihydrolipoyl)lysine <=> CoA + [Dihydrolipoyllysine-residue succinyltransferase] S-succinyldihydrolipoyllysine (R02570, EC 2.3.1.61). Catalysed by 2-oxoglutarate dehydrogenase E2 component (dihydrolipoamide succinyltransferase): sucB.

[Modules complete in this genome]
Glycine cleavage system (M00621)
Pyruvate oxidation, pyruvate => acetyl-CoA (M00307)
Lipoic acid biosynthesis, plants and bacteria, octanoyl-ACP => dihydrolipoyl-E2/H (M00881)
